Glycolysis/Gluconeogenesis in an organism or community that the file does not name
Subsystem of iJL197 (jclachance/iJL208), a genome-scale metabolic model of an organism or community that the file does not name. It holds 12 reactions and 15 genes.

reaction | equation | compartment | EC | gene rule | PMID
DHAK: dihydroxyacetone kinase | ATP + Dihydroxyacetone -> ADP + Dihydroxyacetone phosphate + H+ | cytosol | 2.7.1.29 | Mfl229 | - Closed in the default model.
FBA: fructose-bisphosphate aldolase | D-Fructose 1,6-bisphosphate <-> Dihydroxyacetone phosphate + Glyceraldehyde 3-phosphate | cytosol | 4.1.2.13 | Mfl644 | -
TPI: triose-phosphate isomerase | Dihydroxyacetone phosphate <-> Glyceraldehyde 3-phosphate | cytosol | 5.3.1.1 | tpiA [Mfl504] | -
GAPD: glyceraldehyde-3-phosphate dehydrogenase | Glyceraldehyde 3-phosphate + NAD+ + Phosphate <-> 3-Phospho-D-glyceroyl phosphate + H+ + NADH | cytosol | 1.2.1.12, 1.2.1.59 | Mfl578 | -
PGK: phosphoglycerate kinase | 3-Phospho-D-glycerate + ATP <-> 3-Phospho-D-glyceroyl phosphate + ADP | cytosol | 2.7.2.3 | pgk [Mfl577] | -
GAPDy: glyceraldehyde-3-phosphate dehydrogenase (NADP) | Glyceraldehyde 3-phosphate + H2O + NADP+ <-> 3-Phospho-D-glycerate + 2 H+ + NADPH | cytosol | - | putA [Mfl259] | -
PGM: phosphoglycerate mutase | D-Glycerate 2-phosphate <-> 3-Phospho-D-glycerate | cytosol | 5.4.2.1, 5.4.2.11, 5.4.2.12 | Mfl502 | -
ENO: enolase | D-Glycerate 2-phosphate <-> H2O + Phosphoenolpyruvate | cytosol | 4.2.1.11 | eno [Mfl468] | -
HEX1: hexokinase (D-glucose:ATP) | ATP + D-Glucose -> ADP + D-Glucose 6-phosphate + H+ | cytosol | 2.7.1.1, 2.7.1.2 | Mfl497 | -
PGI: glucose-6-phosphate isomerase | D-Glucose 6-phosphate <-> D-Fructose 6-phosphate | cytosol | 5.3.1.9 | pgi [Mfl254] | -
PFK: phosphofructokinase | ATP + D-Fructose 6-phosphate -> ADP + D-Fructose 1,6-bisphosphate + H+ | cytosol | 2.7.1.11 | pfkA [Mfl174] | -
PDH: pyruvate dehydrogenase | CoA + NAD+ + Pyruvate -> Acetyl-CoA + CO2 + NADH | cytosol | 1.2.1, 1.2.1.51, 1.2.4.1 | Mfl041 and Mfl042 and (Mfl039 and Mfl040) | -